Lactobacillus rhamnosus strain 214_LRHA (Tjmoutinho/Lactobacillus): Phenylalanine, tyrosine and tryptophan biosynthesis
Organism: Lacticaseibacillus rhamnosus
6 reactions and 7 genes.
The model file names no subsystems; reactions are grouped by the subsystem or pathway that their identifiers have in BiGG, VMH, KEGG or MetaCyc, so a group may be only a fragment of its pathway.

1. L-arogenate:2-oxoglutarate aminotransferase, EC 2.6.1.57, 2.6.1.78
   Oxaloacetate + Pretyrosine <-> L-Aspartate + Prephenate  (cytosol)
   Genes: 47715__SBML_DOTfSBML_DOT__peg_._2836 or 47715__SBML_DOTfSBML_DOT__peg_._381

2. N-(5-Phospho-D-ribosyl)anthranilate:pyrophosphate phosphoribosyl-transferase, EC 2.4.2.18
   Anthranilate + PRPP -> PPi + H+ + N-5-phosphoribosyl-anthranilate  (cytosol)
   Genes: 47715__SBML_DOTfSBML_DOT__peg_._599

3. N-(5-Phospho-beta-D-ribosyl)anthranilate ketol-isomerase, EC 5.3.1.24
   N-5-phosphoribosyl-anthranilate <-> 1-(2-carboxyphenylamino)-1-deoxyribulose 5-phosphate  (cytosol)
   Genes: 47715__SBML_DOTfSBML_DOT__peg_._601

4. 1-(2-Carboxyphenylamino)-1-deoxy-D-ribulose-5-phosphate carboxy-lyase(cyclizing), EC 4.1.1.48
   H+ + 1-(2-carboxyphenylamino)-1-deoxyribulose 5-phosphate -> H2O + CO2 + Indoleglycerol phosphate  (cytosol)
   Genes: 47715__SBML_DOTfSBML_DOT__peg_._600

5. (1S,2R)-1-C-(indol-3-yl)glycerol 3-phosphate D-glyceraldehyde-3-phosphate-lyase, EC 4.1.2.8, 4.2.1.20
   Indoleglycerol phosphate <-> Glyceraldehyde3-phosphate + indol  (cytosol)
   Genes: 47715__SBML_DOTfSBML_DOT__peg_._602 and 47715__SBML_DOTfSBML_DOT__peg_._603

6. L-serine hydro-lyase (adding indole; L-tryptophan-forming), EC 4.2.1.122, 4.2.1.20
   L-Serine + indol -> H2O + L-Tryptophan  (cytosol)
   Genes: 47715__SBML_DOTfSBML_DOT__peg_._602 and 47715__SBML_DOTfSBML_DOT__peg_._603

Genes: 47715__SBML_DOTfSBML_DOT__peg_._602, 47715__SBML_DOTfSBML_DOT__peg_._603, 47715__SBML_DOTfSBML_DOT__peg_._2836, 47715__SBML_DOTfSBML_DOT__peg_._381, 47715__SBML_DOTfSBML_DOT__peg_._601, 47715__SBML_DOTfSBML_DOT__peg_._599, 47715__SBML_DOTfSBML_DOT__peg_._600